Fructose and mannose metabolism in Escherichia coli 2722950
Subsystem of AGORA2 Escherichia coli 2722950, a genome-scale metabolic model of Escherichia coli 2722950, version 2.01. It holds 28 reactions and 53 genes.

1. ATP:D-allose 6-phosphotransferase (A6PT)
   D-Allose + ATP <-> ADP + D-Allose 6-phosphate + proton  (cytosol)
   Genes: WP_001413015.1

2. 2-O-alpha-mannosyl-6-phosphate-D-glycerate hydrolase (AM6PGH)
   Water + 2(alpha-D-Mannosyl-6-phosphate)-D-glycerate <-> D-glycerate + D-Mannose 6-phosphate  (cytosol)
   Genes: WP_000648976.1

3. Mannose-6-Phosphate Isomerase (MAN6PI), EC 5.3.1.8
   D-Mannose 6-phosphate <-> D-Fructose 6-phosphate  (cytosol)
   Genes: EC2722950_RS12625 or EC2722950_RS12610 or EC2722950_RS09870 or WP_001170664.1

4. ADP:D-fructose-6-phosphate 1-phosphotransferase (ADP1P)
   ADP + D-Fructose 6-phosphate <-> AMP + D-Fructose 1,6-bisphosphate + proton  (cytosol)
   Genes: WP_001300603.1 or WP_000621656.1 or EC2722950_RS21675

5. mannitol-1-phosphate 5-dehydrogenase (M1PD), EC 1.1.1.17
   D-Mannitol 1-phosphate + Nicotinamide adenine dinucleotide <-> D-Fructose 6-phosphate + proton + Nicotinamide adenine dinucleotide - reduced  (cytosol)
   Genes: (EC2722950_RS20845 or WP_071524900.1 or WP_000645420.1 or WP_071524622.1 or WP_014640693.1) or (WP_014640693.1 or WP_071524622.1 or EC2722950_RS20845 or WP_000645420.1 or WP_071524900.1)

6. sorbitol-6-phosphate dehydrogenase (SBTPD), EC 1.1.1.140
   Nicotinamide adenine dinucleotide + D-Sorbitol 6-phosphate <-> D-Fructose 6-phosphate + proton + Nicotinamide adenine dinucleotide - reduced  (cytosol)
   Genes: EC2722950_RS15620 or EC2722950_RS15620

7. Phosphomannomutase (PMANM), EC 5.4.2.8
   D-Mannose 1-phosphate <-> D-Mannose 6-phosphate  (cytosol)
   Genes: EC2722950_RS12605 or EC2722950_RS12695

8. ATP:erythritol 4-phosphotransferase (ETLPT)
   ATP + Erythritol <-> ADP + D-Erythritol 4-phosphate  (cytosol)
   Genes: WP_000136788.1 or EC2722950_RS22555

9. Fructose-2, 6-Bisphosphate 2-Phosphatase (FBP26), EC 3.1.3.46
   beta-D-fructofuranose 2,6-bisphosphate(4-) + Water -> D-Fructose 6-phosphate + hydrogenphosphate  (cytosol)
   Genes: EC2722950_RS03920

10. L-fucose isomerase (FCI), EC 5.3.1.25
   L-fucose <-> L-fuculose  (cytosol)
   Genes: WP_000724153.1 or EC2722950_RS16125

11. L-fuculokinase (FCLK), EC 2.7.1.51
   ATP + L-fuculose -> ADP + L-Fuculose 1-phosphate + proton  (cytosol)
   Genes: (WP_001738389.1 or EC2722950_RS16130) or WP_001738664.1

12. L-fuculose 1-phosphate aldolase (FCLPA), EC 4.1.2.17
   L-Fuculose 1-phosphate <-> Dihydroxyacetone phosphate + (S)-lactaldehyde  (cytosol)
   Genes: EC2722950_RS16115 or EC2722950_RS18390

13. D-Fructose 1-Phosphate D-Glyceraldehyde-3-Phosphate-Lyase (FBA2), EC 4.1.2.13
   D-Fructose 1-phosphate <-> Dihydroxyacetone phosphate + D-Glyceraldehyde  (cytosol)
   Genes: EC2722950_RS16800 or WP_000440781.1

14. Rhamnulose-1-phosphate aldolase (RMPA), EC 4.1.2.19
   L-Rhamnulose 1-phosphate <-> Dihydroxyacetone phosphate + (S)-lactaldehyde  (cytosol)
   Genes: EC2722950_RS22420 or WP_001179745.1

15. Triokinase (TRIOK), EC 2.7.1.28
   ATP + D-Glyceraldehyde -> ADP + Glyceraldehyde 3-phosphate + proton  (cytosol)
   Genes: WP_001333621.1 or EC2722950_RS04085

16. Fucokinase (FK), EC 2.7.1.52
   ATP + L-fucose -> ADP + L-Fucose 1-phosphate + proton  (cytosol)
   Genes: WP_001413541.1 or EC2722950_RS13275

17. Hexokinase (D-Mannose:ATP) (HEX4), EC 2.7.1.1, 2.7.1.7
   ATP + D-Mannose -> ADP + proton + D-Mannose 6-phosphate  (cytosol)

18. Mannose-1-Phosphate Guanylyltransferase (GDP) (MAN1PT2), EC 2.7.7.22
   GDP + proton + D-Mannose 1-phosphate -> GDP-alpha-D-mannose(2-) + hydrogenphosphate  (cytosol)
   Genes: (EC2722950_RS12610 or EC2722950_RS12625) or (EC2722950_RS12625 or EC2722950_RS12610)

19. GDP-D-Mannose Dehydratase (GMAND), EC 4.2.1.47
   GDP-alpha-D-mannose(2-) -> GDP-4-dehydro-6-deoxy-alpha-D-mannose(2-) + Water  (cytosol)
   Genes: EC2722950_RS12645 or WP_001140913.1

20. Alpha-galactosidase (EC 3.2.1.22) (MANA4)
   Water + mannotriose (beta-1,4) <-> D-Galactose + Melibiose  (cytosol)
   Genes: EC2722950_RS23510

21. mannitol 1 phosphatase (MNLP)
   Water + D-Mannitol 1-phosphate -> D-Mannitol + hydrogenphosphate  (cytosol)
   Genes: EC2722950_RS06745

22. L-rhamnose isomerase (RMI), EC 5.3.1.14
   L-Rhamnose <-> L-Rhamnulose  (cytosol)
   Genes: (WP_001311268.1 or EC2722950_RS22425) or (EC2722950_RS22425 or WP_001311268.1)

23. rhamnulokinase (RMK), EC 2.7.1.5
   ATP + L-Rhamnulose -> ADP + proton + L-Rhamnulose 1-phosphate  (cytosol)
   Genes: EC2722950_RS22430 or WP_000144059.1

24. D-Sorbitol Dehydrogenase (D-Fructose Producing) (SBTD_D2), EC 1.1.1.14, 1.1.1.15
   Nicotinamide adenine dinucleotide + D-glucitol -> D-Fructose + proton + Nicotinamide adenine dinucleotide - reduced  (cytosol)
   Genes: WP_001738073.1

25. Hexokinase (D-Fructose:ATP) (HEX7), EC 2.7.1.1, 2.7.1.4
   ATP + D-Fructose -> ADP + D-Fructose 6-phosphate + proton  (cytosol)

26. Ketohexokinase (KHK), EC 2.7.1.3
   ATP + D-Fructose -> ADP + D-Fructose 1-phosphate + proton  (cytosol)
   Genes: EC2722950_RS01310

27. xylose isomerase (XYLI2), EC 5.3.1.5
   D-glucose <-> D-Fructose  (cytosol)
   Genes: (WP_001149591.1 or WP_001414102.1 or EC2722950_RS20680 or WP_001397176.1) or (WP_001492606.1 or EC2722950_RS23000)

28. salicylaldehyde:NAD+ oxidoreductase (SCALDOR)
   Water + Nicotinamide adenine dinucleotide + Salicylaldehyde <-> 2 proton + Nicotinamide adenine dinucleotide - reduced + Salicylic acid, o-Hydroxybenzoic acid  (cytosol)
   Genes: EC2722950_RS19960 or WP_000799956.1

Genes: WP_001413015.1, WP_001300603.1, WP_000621656.1, EC2722950_RS21675, WP_000648976.1, WP_000136788.1, EC2722950_RS22555, EC2722950_RS16800, WP_000440781.1, EC2722950_RS03920, WP_000724153.1, EC2722950_RS16125, WP_001738389.1, EC2722950_RS16130, WP_001738664.1, EC2722950_RS16115, EC2722950_RS18390, WP_001413541.1, EC2722950_RS13275, EC2722950_RS12645, WP_001140913.1, EC2722950_RS01310, EC2722950_RS20845, WP_071524900.1, WP_000645420.1, WP_071524622.1, WP_014640693.1, EC2722950_RS12610, EC2722950_RS12625, EC2722950_RS09870, WP_001170664.1, EC2722950_RS23510, EC2722950_RS06745, EC2722950_RS12605, EC2722950_RS12695, WP_001311268.1, EC2722950_RS22425, EC2722950_RS22430, WP_000144059.1, EC2722950_RS22420, WP_001179745.1, WP_001738073.1, EC2722950_RS15620, EC2722950_RS19960, WP_000799956.1, WP_001333621.1, EC2722950_RS04085, WP_001149591.1, WP_001414102.1, EC2722950_RS20680, WP_001397176.1, WP_001492606.1, EC2722950_RS23000